One subsystem of carveme_model (segrelab/GEM-hot1a3), a genome-scale metabolic model of an organism or community that the file does not name: 54 reactions and 9 genes.
The model file names no subsystems; reactions are grouped by the subsystem or pathway that their identifiers have in BiGG, VMH, KEGG or MetaCyc, so a group may be only a fragment of its pathway.

1. 1,2 diacylglycerol transport via flipping (periplasm to cytoplasm, n-C12:0)
   1,2-Diacyl-sn-glycerol (didodecanoyl, n-C12:0) [periplasm] → 1,2-Diacyl-sn-glycerol (didodecanoyl, n-C12:0) [cytosol]

2. 1,2 diacylglycerol transport via flipping (periplasm to cytoplasm, n-C14:0)
   1,2-Diacyl-sn-glycerol (ditetradecanoyl, n-C14:0) [periplasm] → 1,2-Diacyl-sn-glycerol (ditetradecanoyl, n-C14:0) [cytosol]

3. 1,2 diacylglycerol transport via flipping (periplasm to cytoplasm, n-C14:1)
   1,2-Diacyl-sn-glycerol (ditetradec-7-enoyl, n-C14:1) [periplasm] → 1,2-Diacyl-sn-glycerol (ditetradec-7-enoyl, n-C14:1) [cytosol]

4. 1,2 diacylglycerol transport via flipping (periplasm to cytoplasm, n-C16:0)
   1,2-Diacyl-sn-glycerol (dihexadecanoyl, n-C16:0) [periplasm] → 1,2-Diacyl-sn-glycerol (dihexadecanoyl, n-C16:0) [cytosol]

5. 1,2 diacylglycerol transport via flipping (periplasm to cytoplasm, n-C16:1)
   1,2-Diacyl-sn-glycerol (dihexadec-9-enoyl, n-C16:1) [periplasm] → 1,2-Diacyl-sn-glycerol (dihexadec-9-enoyl, n-C16:1) [cytosol]

6. 1,2 diacylglycerol transport via flipping (periplasm to cytoplasm, n-C18:0)
   1,2-Diacyl-sn-glycerol (dioctadecanoyl, n-C18:0) [periplasm] → 1,2-Diacyl-sn-glycerol (dioctadecanoyl, n-C18:0) [cytosol]

7. 1,2 diacylglycerol transport via flipping (periplasm to cytoplasm, n-C18:1)
   1,2-Diacyl-sn-glycerol (dioctadec-11-enoyl, n-C18:1) [periplasm] → 1,2-Diacyl-sn-glycerol (dioctadec-11-enoyl, n-C18:1) [cytosol]

8. 2-Acyl-sn-glycero-3-phosphoethanolamine (n-C12:0) transporter via facilitated diffusion (periplasm)
   2-Acyl-sn-glycero-3-phosphoethanolamine (n-C12:0) [periplasm] → 2-Acyl-sn-glycero-3-phosphoethanolamine (n-C12:0) [cytosol]

9. 2-Acyl-sn-glycero-3-phosphoethanolamine (n-C14:1) transporter via facilitated diffusion (periplasm)
   2-Acyl-sn-glycero-3-phosphoethanolamine (n-C14:1) [periplasm] → 2-Acyl-sn-glycero-3-phosphoethanolamine (n-C14:1) [cytosol]

10. 2-Acyl-sn-glycero-3-phosphoethanolamine (n-C16:1) transporter via facilitated diffusion (periplasm)
   2-Acyl-sn-glycero-3-phosphoethanolamine (n-C16:1) [periplasm] → 2-Acyl-sn-glycero-3-phosphoethanolamine (n-C16:1) [cytosol]

11. 2-Acyl-sn-glycero-3-phosphoglycerol (n-C16:0) transporter via facilitated diffusion (periplasm)
   2-Acyl-sn-glycero-3-phosphoglycerol (n-C16:0) [periplasm] → 2-Acyl-sn-glycero-3-phosphoglycerol (n-C16:0) [cytosol]

12. N-Acetyl-D-glucosamine transport via PEP:Pyr PTS  (periplasm)
   N-Acetyl-D-glucosamine [periplasm] + Phosphoenolpyruvate [cytosol] → N-Acetyl-D-glucosamine 6-phosphate [cytosol] + Pyruvate [cytosol]
   Genes: WP_061485436.1

13. D-alanyl-D-alanine (DalaDala) transport via ABC system (periplasm)
   D-Alanyl-D-alanine [periplasm] + ATP [cytosol] + H2O [cytosol] → ADP [cytosol] + D-Alanyl-D-alanine [cytosol] + H+ [cytosol] + Phosphate [cytosol]
   Genes: WP_014948676.1

14. L-arginine transport out via proton antiport (cytoplasm to periplasm)
   L-Arginine [cytosol] + H+ [periplasm] → L-Arginine [periplasm] + H+ [cytosol]
   Genes: WP_014975330.1

15. L-Cysteinylglycine (Cys-Gly) transport via ABC system (periplasm)
   ATP [cytosol] + Cys Gly [periplasm] + H2O [cytosol] → ADP [cytosol] + Cys Gly [cytosol] + H+ [cytosol] + Phosphate [cytosol]
   Genes: WP_014948676.1

16. CO2 transporter via diffusion (periplasm)
   CO2 [periplasm] ⇌ CO2 [cytosol]
   Genes: none (spontaneous)

17. D-alanine transport via ABC peptide transporter
   D-Alanine [periplasm] + ATP [cytosol] + H2O [cytosol] → ADP [cytosol] + D-Alanine [cytosol] + H+ [cytosol] + Phosphate [cytosol]

18. FAD transporter, periplasm
   Flavin adenine dinucleotide oxidized [cytosol] → Flavin adenine dinucleotide oxidized [periplasm]

19. D-gluconate transport via proton symport, reversible (periplasm)
   D-Gluconate [periplasm] + H+ [periplasm] → D-Gluconate [cytosol] + H+ [cytosol]
   Genes: WP_014977458.1

20. D-glucose transport via PEP:Pyr PTS (periplasm)
   D-Glucose [periplasm] + Phosphoenolpyruvate [cytosol] → D-Glucose 6-phosphate [cytosol] + Pyruvate [cytosol]
   Genes: WP_061485436.1

21. Glycerol transport via channel (periplasm)
   Glycerol [cytosol] ⇌ Glycerol [periplasm]
   Genes: none (spontaneous)

22. H2O transport via diffusion (periplasm)
   H2O [periplasm] ⇌ H2O [cytosol]
   Genes: none (spontaneous)

23. Methanol reversible transport via diffusion (periplasm)
   Methanol [periplasm] ⇌ Methanol [cytosol]
   Genes: none (spontaneous)

24. Phosphatidate transport via ABC system (n-C12:0, periplasm)
   ATP [cytosol] + H2O [cytosol] + 1,2-didodecanoyl-sn-glycerol 3-phosphate [cytosol] → ADP [cytosol] + H+ [cytosol] + 1,2-didodecanoyl-sn-glycerol 3-phosphate [periplasm] + Phosphate [cytosol]
   Genes: WP_014976526.1

25. Phosphatidate transport via ABC system (n-C14:0, periplasm)
   ATP [cytosol] + H2O [cytosol] + 1,2-ditetradecanoyl-sn-glycerol 3-phosphate [cytosol] → ADP [cytosol] + H+ [cytosol] + 1,2-ditetradecanoyl-sn-glycerol 3-phosphate [periplasm] + Phosphate [cytosol]
   Genes: WP_014976526.1

26. Phosphatidate transport via ABC system (n-C14:1, periplasm)
   ATP [cytosol] + H2O [cytosol] + 1,2-ditetradec-7-enoyl-sn-glycerol 3-phosphate [cytosol] → ADP [cytosol] + H+ [cytosol] + 1,2-ditetradec-7-enoyl-sn-glycerol 3-phosphate [periplasm] + Phosphate [cytosol]
   Genes: WP_014976526.1

27. Phosphatidate transport via ABC system (n-C16:1, periplasm)
   ATP [cytosol] + H2O [cytosol] + 1,2-dihexadec-9-enoyl-sn-glycerol 3-phosphate [cytosol] → ADP [cytosol] + H+ [cytosol] + 1,2-dihexadec-9-enoyl-sn-glycerol 3-phosphate [periplasm] + Phosphate [cytosol]
   Genes: WP_014976526.1

28. Phosphatidate transport via ABC system (n-C18:0, periplasm)
   ATP [cytosol] + H2O [cytosol] + 1,2-dioctadecanoyl-sn-glycerol 3-phosphate [cytosol] → ADP [cytosol] + H+ [cytosol] + 1,2-dioctadecanoyl-sn-glycerol 3-phosphate [periplasm] + Phosphate [cytosol]
   Genes: WP_014976526.1

29. Phosphatidate transport via ABC system (n-C18:1, periplasm)
   ATP [cytosol] + H2O [cytosol] + 1,2-dioctadec-11-enoyl-sn-glycerol 3-phosphate [cytosol] → ADP [cytosol] + H+ [cytosol] + 1,2-dioctadec-11-enoyl-sn-glycerol 3-phosphate [periplasm] + Phosphate [cytosol]
   Genes: WP_014976526.1

30. Phosphatidylethanolamine transport via ABC system (n-C12:0, periplasm)
   ATP [cytosol] + H2O [cytosol] + Phosphatidylethanolamine (didodecanoyl, n-C12:0) [cytosol] → ADP [cytosol] + H+ [cytosol] + Phosphatidylethanolamine (didodecanoyl, n-C12:0) [periplasm] + Phosphate [cytosol]
   Genes: WP_014976526.1

31. Phosphatidylethanolamine transport via ABC system (n-C14:1, periplasm)
   ATP [cytosol] + H2O [cytosol] + Phosphatidylethanolamine (ditetradec-7-enoyl, n-C14:1) [cytosol] → ADP [cytosol] + H+ [cytosol] + Phosphatidylethanolamine (ditetradec-7-enoyl, n-C14:1) [periplasm] + Phosphate [cytosol]
   Genes: WP_014976526.1

32. Phosphatidylethanolamine transport via ABC system (n-C16:1, periplasm)
   ATP [cytosol] + H2O [cytosol] + Phosphatidylethanolamine (dihexadec-9enoyl, n-C16:1) [cytosol] → ADP [cytosol] + H+ [cytosol] + Phosphatidylethanolamine (dihexadec-9enoyl, n-C16:1) [periplasm] + Phosphate [cytosol]
   Genes: WP_014976526.1

33. Phosphatidylglycerol transport via ABC system (n-C12:0, periplasm)
   ATP [cytosol] + H2O [cytosol] + Phosphatidylglycerol (didodecanoyl, n-C12:0) [cytosol] → ADP [cytosol] + H+ [cytosol] + Phosphatidylglycerol (didodecanoyl, n-C12:0) [periplasm] + Phosphate [cytosol]
   Genes: WP_014976526.1

34. Phosphatidylglycerol transport via ABC system (n-C14:0, periplasm)
   ATP [cytosol] + H2O [cytosol] + Phosphatidylglycerol (ditetradecanoyl, n-C14:0) [cytosol] → ADP [cytosol] + H+ [cytosol] + Phosphatidylglycerol (ditetradecanoyl, n-C14:0) [periplasm] + Phosphate [cytosol]
   Genes: WP_014976526.1

35. Phosphatidylglycerol transport via ABC system (n-C14:1, periplasm)
   ATP [cytosol] + H2O [cytosol] + Phosphatidylglycerol (ditetradec-7-enoyl, n-C14:1) [cytosol] → ADP [cytosol] + H+ [cytosol] + Phosphatidylglycerol (ditetradec-7-enoyl, n-C14:1) [periplasm] + Phosphate [cytosol]
   Genes: WP_014976526.1

36. Phosphatidylglycerol transport via ABC system (n-C16:0, periplasm)
   ATP [cytosol] + H2O [cytosol] + Phosphatidylglycerol (dihexadecanoyl, n-C16:0) [cytosol] → ADP [cytosol] + H+ [cytosol] + Phosphatidylglycerol (dihexadecanoyl, n-C16:0) [periplasm] + Phosphate [cytosol]
   Genes: WP_014976526.1

37. Phosphatidylglycerol transport via ABC system (n-C16:1, periplasm)
   ATP [cytosol] + H2O [cytosol] + Phosphatidylglycerol (dihexadec-9-enoyl, n-C16:1) [cytosol] → ADP [cytosol] + H+ [cytosol] + Phosphatidylglycerol (dihexadec-9-enoyl, n-C16:1) [periplasm] + Phosphate [cytosol]
   Genes: WP_014976526.1

38. Phosphatidylglycerol transport via ABC system (n-C18:0, periplasm)
   ATP [cytosol] + H2O [cytosol] + Phosphatidylglycerol (dioctadecanoyl, n-C18:0) [cytosol] → ADP [cytosol] + H+ [cytosol] + Phosphatidylglycerol (dioctadecanoyl, n-C18:0) [periplasm] + Phosphate [cytosol]
   Genes: WP_014976526.1

39. Phosphatidylglycerol transport via ABC system (n-C18:1, periplasm)
   ATP [cytosol] + H2O [cytosol] + Phosphatidylglycerol (dioctadec-11-enoyl, n-C18:1) [cytosol] → ADP [cytosol] + H+ [cytosol] + Phosphatidylglycerol (dioctadec-11-enoyl, n-C18:1) [periplasm] + Phosphate [cytosol]
   Genes: WP_014976526.1

40. Phosphatidylglycerophosphate transport via ABC system (n-C12:0, periplasm)
   ATP [cytosol] + H2O [cytosol] + Phosphatidylglycerophosphate (didodecanoyl, n-C12:0) [cytosol] → ADP [cytosol] + H+ [cytosol] + Phosphatidylglycerophosphate (didodecanoyl, n-C12:0) [periplasm] + Phosphate [cytosol]
   Genes: WP_014976526.1

41. Phosphatidylglycerophosphate transport via ABC system (n-C14:0, periplasm)
   ATP [cytosol] + H2O [cytosol] + Phosphatidylglycerophosphate (ditetradecanoyl, n-C14:0) [cytosol] → ADP [cytosol] + H+ [cytosol] + Phosphatidylglycerophosphate (ditetradecanoyl, n-C14:0) [periplasm] + Phosphate [cytosol]
   Genes: WP_014976526.1

42. Phosphatidylglycerophosphate transport via ABC system (n-C14:1, periplasm)
   ATP [cytosol] + H2O [cytosol] + Phosphatidylglycerophosphate (ditetradec-7-enoyl, n-C14:1) [cytosol] → ADP [cytosol] + H+ [cytosol] + Phosphatidylglycerophosphate (ditetradec-7-enoyl, n-C14:1) [periplasm] + Phosphate [cytosol]
   Genes: WP_014976526.1

43. Phosphatidylglycerophosphate transport via ABC system (n-C16:0, periplasm)
   ATP [cytosol] + H2O [cytosol] + Phosphatidylglycerophosphate (dihexadecanoyl, n-C16:0) [cytosol] → ADP [cytosol] + H+ [cytosol] + Phosphatidylglycerophosphate (dihexadecanoyl, n-C16:0) [periplasm] + Phosphate [cytosol]
   Genes: WP_014976526.1

44. Phosphatidylglycerophosphate transport via ABC system (n-C16:1, periplasm)
   ATP [cytosol] + H2O [cytosol] + Phosphatidylglycerophosphate (dihexadec-9-enoyl, n-C16:1) [cytosol] → ADP [cytosol] + H+ [cytosol] + Phosphatidylglycerophosphate (dihexadec-9-enoyl, n-C16:1) [periplasm] + Phosphate [cytosol]
   Genes: WP_014976526.1

45. Phosphatidylglycerophosphate transport via ABC system (n-C18:0, periplasm)
   ATP [cytosol] + H2O [cytosol] + Phosphatidylglycerophosphate (dioctadecanoyl, n-C18:0) [cytosol] → ADP [cytosol] + H+ [cytosol] + Phosphatidylglycerophosphate (dioctadecanoyl, n-C18:0) [periplasm] + Phosphate [cytosol]
   Genes: WP_014976526.1

46. Phosphatidylglycerophosphate transport via ABC system (n-C18:1, periplasm)
   ATP [cytosol] + H2O [cytosol] + Phosphatidylglycerophosphate (dioctadec-11-enoyl, n-C18:1) [cytosol] → ADP [cytosol] + H+ [cytosol] + Phosphatidylglycerophosphate (dioctadec-11-enoyl, n-C18:1) [periplasm] + Phosphate [cytosol]
   Genes: WP_014976526.1

47. L-serine via sodium symport (periplasm)
   Sodium [periplasm] + L-Serine [periplasm] → Sodium [cytosol] + L-Serine [cytosol]
   Genes: WP_061486933.1

48. L-threonine  via sodium symport (periplasm)
   Sodium [periplasm] + L-Threonine [periplasm] → Sodium [cytosol] + L-Threonine [cytosol]
   Genes: WP_061486933.1

49. UHBZ1t LPAREN pp RPAREN
   4-Hydroxybenzoate [periplasm] + H+ [periplasm] → 4-Hydroxybenzoate [cytosol] + H+ [cytosol]

50. Pyridoxine import
   Pyridoxine [periplasm] → Pyridoxine [cytosol]

51. L-lysine transport in via proton symport (periplasm)
   H+ [periplasm] + L-Lysine [periplasm] → H+ [cytosol] + L-Lysine [cytosol]

52. L-lysine transport out via proton antiport (cytoplasm to periplasm)
   H+ [periplasm] + L-Lysine [cytosol] → H+ [cytosol] + L-Lysine [periplasm]
   Genes: WP_014975330.1

53. Protoheme transport via ABC system  periplasm to cytosol
   ATP [cytosol] + H2O [cytosol] + Protoheme [periplasm] → ADP [cytosol] + H+ [cytosol] + Protoheme [cytosol] + Phosphate [cytosol]

54. Protoheme transport via ABC system (periplasm), EC 3.6.3.41
   ATP [cytosol] + H2O [cytosol] + Protoheme [cytosol] → ADP [cytosol] + H+ [cytosol] + Protoheme [periplasm] + Phosphate [cytosol]
   Genes: WP_014948512.1 or WP_061484955.1 or (WP_015066378.1 and WP_061484955.1)

Genes: WP_061485436.1, WP_014948676.1, WP_014975330.1, WP_014977458.1, WP_014976526.1, WP_014948512.1, WP_061484955.1, WP_015066378.1, WP_061486933.1

Subsystem: Transport, Inner Membrane